One subsystem of Core_model_1_0_0_alpha (Subasree514/Flux_Simulations), a genome-scale metabolic model of an organism or community that the file does not name: 8 reactions.

reaction | equation | compartment | EC | gene rule | PMID
ASPAMINOTRANS-RXN:Aspartate aminotransferase | 2-KETOGLUTARATE + L-ASPARTATE ⇌ L-Glutamate + OXALACETIC_ACID | cytoplasm | 2.6.1.1 | - | -
MALATE-DEH-RXN:Malate dehydrogenase | L-Malate + NAD ⇌ H+ + NADH + OXALACETIC_ACID | cytoplasm | 1.1.1.37 | - | -
ASPAMINOTRANS-RXN:Aspartate aminotransferase | L-ASPARTATE + 2-KETOGLUTARATE ⇌ L-Glutamate + OXALACETIC_ACID | mitochondrion | 2.6.1.1 | - | -
MALATE-DEH-RXN:Malate dehydrogenase | L-Malate + NAD ⇌ OXALACETIC_ACID + H+ + NADH | mitochondrion | 1.1.1.37 | - | -
ASPAMINOTRANS-RXN:Aspartate aminotransferase | L-ASPARTATE + 2-KETOGLUTARATE ⇌ OXALACETIC_ACID + L-Glutamate | plastid | 2.6.1.1 | - | -
MALATE-DEH-RXN:Malate dehydrogenase | L-Malate + NAD ⇌ H+ + NADH + OXALACETIC_ACID | plastid | 1.1.1.37 | - | -
ASPAMINOTRANS-RXN:Aspartate aminotransferase | L-ASPARTATE + 2-KETOGLUTARATE ⇌ OXALACETIC_ACID + L-Glutamate | peroxisome | 2.6.1.1 | - | -
MALATE-DEH-RXN:Malate dehydrogenase | L-Malate + NAD ⇌ H+ + NADH + OXALACETIC_ACID | peroxisome | 1.1.1.37 | - | -

Subsystem: L-aspartate Degradation